One subsystem of AGORA2 Enterococcus faecium UAA720, a genome-scale metabolic model of Enterococcus faecium UAA720, version 2.01: 11 reactions and 12 genes.

reaction | equation | compartment | EC | gene rule | PMID
adenylsuccinate lyase | N6-(1,2-Dicarboxyethyl)-AMP <=> AMP + Fumarate | cytosol | 4.3.2.2 | SK9_RS08310 | -
adenylosuccinate lyase | (S)-2-[5-Amino-1-(5-phospho-D-ribosyl)imidazole-4-carboxamido]succinate <=> 5-Amino-1-(5-Phospho-D-ribosyl)imidazole-4-carboxamide + Fumarate | cytosol | 4.3.2.2 | SK9_RS08310 | -
Phosphoribosylaminoimidazolecarboxamide Formyltransferase | 10-Formyltetrahydrofolate + 5-Amino-1-(5-Phospho-D-ribosyl)imidazole-4-carboxamide <=> 5-Formamido-1-(5-phospho-D-ribosyl)imidazole-4-carboxamide + 5,6,7,8-Tetrahydrofolate | cytosol | 2.1.2.3 | 1157458.3.1813_12.peg | -
IMP Cyclohydrolase | H2O + IMP <=> 5-Formamido-1-(5-phospho-D-ribosyl)imidazole-4-carboxamide | cytosol | 2.1.2.3, 3.5.4.10 | 1157458.3.1813_12.peg | -
Glutamine Phosphoribosyldiphosphate Amidotransferase | L-glutamine + H2O + 5-Phospho-alpha-D-ribose 1-diphosphate => L-glutamate + Diphosphate + 5-Phospho-beta-D-ribosylamine | cytosol | 2.4.2.14 | 1157458.3.1810.peg | -
phosphoribosylglycinamide synthetase | ATP + Glycine + 5-Phospho-beta-D-ribosylamine => ADP + N1-(5-Phospho-D-ribosyl)glycinamide + H+ + phosphate | cytosol | 6.3.4.13 | 1157458.3.1814.peg | -
phosphoribosylglycinamide formyltransferase, irreversible | 10-Formyltetrahydrofolate + N1-(5-Phospho-D-ribosyl)glycinamide => N2-Formyl-N1-(5-phospho-D-ribosyl)glycinamide + H+ + 5,6,7,8-Tetrahydrofolate | cytosol | 2.1.2.2 | 1157458.3.1812_3.peg | -
Phosphoribosylformylglycinamidine Synthase | ATP + N2-Formyl-N1-(5-phospho-D-ribosyl)glycinamide + L-glutamine + H2O => ADP + 2-(Formamido)-N1-(5-phospho-D-ribosyl)acetamidine + L-glutamate + H+ + phosphate | cytosol | 6.3.5.3 | 1157458.3.1807_7.peg or 1157458.3.1808_6.peg or 1157458.3.1809_5.peg | -
phosphoribosylaminoimidazole synthase | ATP + 2-(Formamido)-N1-(5-phospho-D-ribosyl)acetamidine => ADP + 5-amino-1-(5-phospho-D-ribosyl)imidazole + 2 H+ + phosphate | cytosol | 6.3.3.1 | 1157458.3.1811_8.peg | -
Phosphoribosylaminoimidazole carboxylase | 5-amino-1-(5-phospho-D-ribosyl)imidazole + ATP + Bicarbonate => 5-amino-1-(5-phospho-D-ribosyl)imidazole-4-carboxylate + ADP + H+ + phosphate | cytosol | 4.1.1.21 | 1157458.3.1802_22.peg or 1157458.3.1803_9.peg | -
phosphoribosylaminoimidazolesuccinocarboxamide synthase | 5-amino-1-(5-phospho-D-ribosyl)imidazole-4-carboxylate + L-aspartate + ATP => (S)-2-[5-Amino-1-(5-phospho-D-ribosyl)imidazole-4-carboxamido]succinate + ADP + H+ + phosphate | cytosol | 6.3.2.6 | 1157458.3.1806_10.peg | -

Subsystem: Purine synthesis